AGORA2 Acinetobacter calcoaceticus TG19585: Beta-alanine metabolism
Organism: Acinetobacter calcoaceticus TG19585
11 reactions and 23 genes.

1. 1, 3-Diaminopropane:Oxygen Oxidoreductase (Deaminating) (13DAMPPOX)
   trimethylenediaminium + H2O + O2 -> beta-Aminopropion aldehyde + Hydrogen peroxide + Ammonium  (cytosol)
   Genes: DY143_RS17725
   MetaNetX MNXR94687

2. Beta-Aminopropion Aldehyde:NAD+ Oxidoreductase (BAMPPALDOX)
   beta-Aminopropion aldehyde + H2O + NAD+ -> beta-alanine + 2 H+ + NADH  (cytosol)
   Genes: B789_RS0102395 or WP_017388722.1 or B789_RS0111790 or exaC or B789_RS0104155 or WP_017387913.1 or B789_RS0109420 or WP_003654860.1 or B789_RS0112670 or B789_RS0110095
   MetaNetX MNXR95891

3. B-alanine-pyruvate aminotransferase (APATr), EC 2.6.1.18
   beta-alanine + Pyruvate <-> L-alanine + 3-oxopropanoate  (cytosol)
   Genes: B789_RS0116925
   MetaNetX MNXR738

4. 2,2-iminodipropanoate:NAD+ oxidoreductase (L-alanine-forming) (22IDPOR)
   Alanopine + H2O + NAD+ <-> L-alanine + H+ + NADH + Pyruvate  (cytosol)
   Genes: WP_017387957.1

5. 2,3-diaminopropanoate ammonia-lyase (23DAPAL)
   2,3-diaminopropionate + H2O <-> 2 Ammonium + Pyruvate  (cytosol)
   Genes: WP_003655312.1

6. N-(D-1-carboxyethyl)-beta-alanine:NAD+ oxidoreductase(beta-alanine-forming) (CEBALAOR)
   beta-Alanopine + H2O + NAD+ <-> beta-alanine + H+ + NADH + Pyruvate  (cytosol)
   Genes: B789_RS0106835

7. 3-Hydroxyisobutyryl-Coenzyme A Hydrolase (3HPCOAHYD), EC 3.1.2.4
   3-hydroxypropanoyl-CoA(4-) + H2O -> 3-hydroxypropionate + CoA + H+  (cytosol)
   Genes: B789_RS0113300 or B789_RS0115515
   MetaNetX MNXR160

8. Aminobutyraldehyde Dehydrogenase (ABUTD), EC 1.2.1.-, 1.2.1.19, 1.2.1.3
   4-Aminobutanal + H2O + NAD+ -> 4-Aminobutanoate + 2 H+ + NADH  (cytosol)
   Genes: (WP_017387913.1 or B789_RS0102395 or WP_017388722.1 or B789_RS0104155 or B789_RS0111790 or exaC or WP_003654860.1 or B789_RS0109420 or B789_RS0112670 or B789_RS0110095) or B789_RS0110050 or (B789_RS0106985 or WP_017388437.1)
   Rhea 19108; KEGG R02549; MetaNetX MNXR95191

9. 4-Aminobutyraldehyde:nad[c]+ oxidoreductase (ABUTR), EC 1.2.1.3
   4-Aminobutanal + H2O + NADP+ <-> 4-Aminobutanoate + 2 H+ + NADPH  (cytosol)
   Genes: B789_RS0112670 or B789_RS0110095 or WP_003654860.1 or B789_RS0109420 or WP_017387913.1 or B789_RS0104155 or exaC or B789_RS0111790 or WP_017388722.1 or B789_RS0102395
   MetaNetX MNXR14923

10. Aspartate 1-Decarboxylase (ASP1DC), EC 4.1.1.11, 4.1.1.15
   L-aspartate + H+ -> beta-alanine + CO2  (cytosol)
   Genes: 1221293.3.1977.peg
   Rhea 19500; KEGG R00489; MetaNetX MNXR96077

11. beta-Alanyl-CoA cmmonia-lyase (BACOAAL)
   beta-Alanyl-CoA <-> H+ + Ammonium + acryloyl-CoA(4-)  (cytosol)
   Genes: B789_RS0100955 or WP_017387747.1